Cardiolipin Biosynthesis CL(16:0/16:0/22:6(4Z,7Z,10Z,13Z,16Z,19Z)/22:6(4Z,7Z,10Z,13Z,16Z,19Z)) (SMP0068503, PW069516)

Organism: Mus musculus
Category: Metabolic

Steps
1. NADH + Dihydroxyacetone phosphate + Hydrogen Ion => NAD + Glycerol 3-phosphate; enzyme: Glycerol-3-phosphate dehydrogenase [NAD(+)], cytoplasmic (Gpd1)
2. Palmityl-CoA + Glycerol 3-phosphate => Coenzyme A + LPA(16:0/0:0); enzyme: Glycerol-3-phosphate acyltransferase 1, mitochondrial (Gpam)
3. Palmityl-CoA + LPA(16:0/0:0) => Coenzyme A + PA(16:0/16:0); enzyme: 1-acyl-sn-glycerol-3-phosphate acyltransferase epsilon (Agpat5)
4. Transport: PA(16:0/16:0) [Mitochondrial Outer Membrane] => PA(16:0/16:0) [Mitochondrial Inner Membrane]
5. Cytidine triphosphate + PA(16:0/16:0) => Pyrophosphate + CDP-DG(16:0/16:0); enzyme: Phosphatidate cytidylyltransferase 2 (Cds2); EC 2.7.7.41
6. Glycerol 3-phosphate + CDP-DG(16:0/16:0) => Cytidine monophosphate + PGP(16:0/16:0); enzyme: CDP-diacylglycerol--glycerol-3-phosphate 3-phosphatidyltransferase, mitochondrial (Pgs1); EC 2.7.8.5
7. Water + PGP(16:0/16:0) => PG(16:0/16:0) + Phosphate; enzyme: Phosphatidylglycerophosphatase and protein-tyrosine phosphatase 1 (Ptpmt1)
8. PG(16:0/16:0) + CDP-DG(22:6(4Z,7Z,10Z,13Z,16Z,19Z)/22:6(4Z,7Z,10Z,13Z,16Z,19Z)) => Cytidine monophosphate + CL(16:0/16:0/22:6(4Z,7Z,10Z,13Z,16Z,19Z)/22:6(4Z,7Z,10Z,13Z,16Z,19Z)); enzyme: Cardiolipin synthase (CMP-forming) (Crls1)

Linked pathways
Glycolysis via Dihydroxyacetone phosphate

Proteins
Glycerol-3-phosphate acyltransferase 1, mitochondrial (Gpam, Q61586); Phosphatidylglycerophosphatase and protein-tyrosine phosphatase 1 (Ptpmt1, Q66GT5); CDP-diacylglycerol--glycerol-3-phosphate 3-phosphatidyltransferase, mitochondrial (Pgs1, Q8BHF7); Phosphatidate cytidylyltransferase 2 (Cds2, Q99L43); 1-acyl-sn-glycerol-3-phosphate acyltransferase epsilon (Agpat5, Q9D1E8); Cardiolipin synthase (CMP-forming) (Crls1, Q80ZM8); Glycerol-3-phosphate dehydrogenase [NAD(+)], cytoplasmic (Gpd1, P13707)

Metabolites
CDP-DG(16:0/16:0); CDP-DG(22:6(4Z,7Z,10Z,13Z,16Z,19Z)/22:6(4Z,7Z,10Z,13Z,16Z,19Z)); CL(16:0/16:0/22:6(4Z,7Z,10Z,13Z,16Z,19Z)/22:6(4Z,7Z,10Z,13Z,16Z,19Z)); Coenzyme A; Cytidine monophosphate; Cytidine triphosphate; Dihydroxyacetone phosphate; Glycerol 3-phosphate; Hydrogen Ion; LPA(16:0/0:0); NAD; NADH; PA(16:0/16:0); PG(16:0/16:0); PGP(16:0/16:0); Palmityl-CoA; Phosphate; Pyrophosphate; Water

Summary
Cardiolipin (CL) is an important component of the inner mitochondrial membrane where it constitutes about 20% of the total lipid composition. It is essential for the optimal function of numerous enzymes that are involved in mitochondrial energy metabolism (Wikipedia). Cardiolipin biosynthesis occurs mainly in the mitochondria, but there also exists an alternative synthesis route for CDP-diacylglycerol that takes place in the endoplasmic reticulum. This second route may supplement this pathway. All membrane-localized enzymes are coloured dark green in the image. First, dihydroxyacetone phosphate (or glycerone phosphate) from glycolysis is used by the cytosolic enzyme glycerol-3-phosphate dehydrogenase [NAD(+)] to synthesize sn-glycerol 3-phosphate. Second, the mitochondrial outer membrane enzyme glycerol-3-phosphate acyltransferase esterifies an acyl-group to the sn-1 position of sn-glycerol 3-phosphate to form 1-acyl-sn-glycerol 3-phosphate (lysophosphatidic acid or LPA). Third, the enzyme 1-acyl-sn-glycerol-3-phosphate acyltransferase converts LPA into phosphatidic acid (PA or 1,2-diacyl-sn-glycerol 3-phosphate) by esterifying an acyl-group to the sn-2 position of the glycerol backbone. PA is then transferred to the inner mitochondrial membrane to continue cardiolipin synthesis. Fourth, magnesium-dependent phosphatidate cytidylyltransferase catalyzes the conversion of PA into CDP-diacylglycerol. Fifth, CDP-diacylglycerol--glycerol-3-phosphate 3-phosphatidyltransferase synthesizes phosphatidylglycerophosphate (PGP). Sixth, phosphatidylglycerophosphatase and protein-tyrosine phosphatase dephosphorylates PGP to form phosphatidylglycerol (PG). Last, cardiolipin synthase catalyzes the synthesis of cardiolipin by transferring a phosphatidyl group from a second CDP-diacylglycerol to PG. It requires a divalent metal cation cofactor.